One subsystem of AGORA2 Sarcina nov ERR2221241, a genome-scale metabolic model of Sarcina nov ERR2221241, version 2.01: 3 reactions and 2 genes.

reaction | equation | compartment | EC | gene rule | PMID
a-galactosidase (melibiose) | Water + Melibiose → D-Galactose + D-glucose | cytosol | 3.2.1.22 | ERR2221241.contigs.RAST.CDS.768 or ERR2221241.contigs.RAST.CDS.199 | -
a-galactosidase (stachyose) | Water + Stachyose ⇌ D-Galactose + Raffinose | cytosol | 3.2.1.22 | ERR2221241.contigs.RAST.CDS.199 or ERR2221241.contigs.RAST.CDS.768 | -
Raffinose galactohydrolase | Water + Raffinose → D-Galactose + Sucrose | cytosol | 3.2.1.22 | ERR2221241.contigs.RAST.CDS.199 or ERR2221241.contigs.RAST.CDS.768 | -

Genes: ERR2221241.contigs.RAST.CDS.768, ERR2221241.contigs.RAST.CDS.199

Subsystem: Plant polysaccharide degradation